# Cardiolipin Biosynthesis CL(16:1(9Z)/22:6(4Z,7Z,10Z,13Z,16Z,19Z)/18:1(11Z)/18:1(9Z)) (SMP0078097, PW079113)

Organism: Bos taurus
Category: Metabolic

## Summary
Cardiolipin (CL) is an important component of the inner mitochondrial membrane where it constitutes about 20% of the total lipid composition. It is essential for the optimal function of numerous enzymes that are involved in mitochondrial energy metabolism. (Wikipedia) Cardiolipin biosynthesis occurs mainly in the mitochondria, but there also exists an alternative synthesis route for CDP-diacylglycerol that takes place in the endoplasmic reticulum. This second route may supplement this pathway. All membrane-localized enzymes are coloured dark green in the image. First, dihydroxyacetone phosphate (or glycerone phosphate) from glycolysis is used by the cytosolic enzyme glycerol-3-phosphate dehydrogenase [NAD(+)] to synthesize sn-glycerol 3-phosphate. Second, the mitochondrial outer membrane enzyme glycerol-3-phosphate acyltransferase esterifies an acyl-group to the sn-1 position of sn-glycerol 3-phosphate to form 1-acyl-sn-glycerol 3-phosphate (lysophosphatidic acid or LPA). Third, the enzyme 1-acyl-sn-glycerol-3-phosphate acyltransferase converts LPA into phosphatidic acid (PA or 1,2-diacyl-sn-glycerol 3-phosphate) by esterifying an acyl-group to the sn-2 position of the glycerol backbone. PA is then transferred to the inner mitochondrial membrane to continue cardiolipin synthesis. Fourth, magnesium-dependent phosphatidate cytidylyltransferase catalyzes the conversion of PA into CDP-diacylglycerol. Fifth, CDP-diacylglycerol--glycerol-3-phosphate 3-phosphatidyltransferase synthesizes phosphatidylglycerophosphate (PGP). Sixth, phosphatidylglycerophosphatase and protein-tyrosine phosphatase dephosphorylates PGP to form phosphatidylglycerol (PG). Last, cardiolipin synthase catalyzes the synthesis of cardiolipin by transferring a phosphatidyl group from a second CDP-diacylglycerol to PG. It requires a divalent metal cation cofactor.

## Steps
1. NADH + Dihydroxyacetone phosphate + Hydrogen Ion => NAD + Glycerol 3-phosphate; catalysed by Glycerol-3-phosphate dehydrogenase [NAD(+)], cytoplasmic (GPD1)
2. Palmitoleyl-CoA + Glycerol 3-phosphate => Coenzyme A + LPA(16:1(9Z)/0:0); catalysed by Dihydroxyacetone phosphate acyltransferase (GNPAT)
3. Docosahexaenoyl-CoA + LPA(16:1(9Z)/0:0) => Coenzyme A + PA(16:1(9Z)/22:6(4Z,7Z,10Z,13Z,16Z,19Z)); catalysed by 1-acyl-sn-glycerol-3-phosphate acyltransferase delta (AGPAT4)
4. Transport: PA(16:1(9Z)/22:6(4Z,7Z,10Z,13Z,16Z,19Z)) [Mitochondrial Outer Membrane] => PA(16:1(9Z)/22:6(4Z,7Z,10Z,13Z,16Z,19Z)) [Mitochondrial Inner Membrane]
5. PA(16:1(9Z)/22:6(4Z,7Z,10Z,13Z,16Z,19Z)) + Cytidine triphosphate => CDP-DG(16:1(9Z)/22:6(4Z,7Z,10Z,13Z,16Z,19Z)) + Pyrophosphate; catalysed by Phosphatidate cytidylyltransferase 2 (CDS2); EC 2.7.7.41
6. CDP-DG(16:1(9Z)/22:6(4Z,7Z,10Z,13Z,16Z,19Z)) + Glycerol 3-phosphate => PGP(16:1(9Z)/22:6(4Z,7Z,10Z,13Z,16Z,19Z)) + Cytidine monophosphate; catalysed by CDP-diacylglycerol--glycerol-3-phosphate 3-phosphatidyltransferase, mitochondrial (PGS1); EC 2.7.8.5
7. PGP(16:1(9Z)/22:6(4Z,7Z,10Z,13Z,16Z,19Z)) + Water => PG(16:1(9Z)/22:6(4Z,7Z,10Z,13Z,16Z,19Z)) + Phosphate; catalysed by Protein tyrosine phosphatase, mitochondrial 1 (PTPMT1)
8. PG(16:1(9Z)/22:6(4Z,7Z,10Z,13Z,16Z,19Z)) + CDP-DG(18:1(11Z)/18:1(9Z)) => Cytidine monophosphate + CL(16:1(9Z)/22:6(4Z,7Z,10Z,13Z,16Z,19Z)/18:1(11Z)/18:1(9Z)); catalysed by CRLS1 protein (CRLS1)

## Linked pathways
Glycolysis via Dihydroxyacetone phosphate

## Proteins
Glycerol-3-phosphate dehydrogenase [NAD(+)], cytoplasmic (GPD1, Q5EA88); Phosphatidate cytidylyltransferase 2 (CDS2, A0JNC1); Dihydroxyacetone phosphate acyltransferase (GNPAT, A4IF87); CDP-diacylglycerol--glycerol-3-phosphate 3-phosphatidyltransferase, mitochondrial (PGS1, Q2KJ28); CRLS1 protein (CRLS1, A5PJS7); Protein tyrosine phosphatase, mitochondrial 1 (PTPMT1, Q2NKZ7); 1-acyl-sn-glycerol-3-phosphate acyltransferase delta (AGPAT4, Q5E9R2)

## Metabolites
CDP-DG(16:1(9Z)/22:6(4Z,7Z,10Z,13Z,16Z,19Z)); CDP-DG(18:1(11Z)/18:1(9Z)); CL(16:1(9Z)/22:6(4Z,7Z,10Z,13Z,16Z,19Z)/18:1(11Z)/18:1(9Z)); Coenzyme A; Cytidine monophosphate; Cytidine triphosphate; Dihydroxyacetone phosphate; Docosahexaenoyl-CoA; Glycerol 3-phosphate; Hydrogen Ion; LPA(16:1(9Z)/0:0); NAD; NADH; PA(16:1(9Z)/22:6(4Z,7Z,10Z,13Z,16Z,19Z)); PG(16:1(9Z)/22:6(4Z,7Z,10Z,13Z,16Z,19Z)); PGP(16:1(9Z)/22:6(4Z,7Z,10Z,13Z,16Z,19Z)); Palmitoleyl-CoA; Phosphate; Pyrophosphate; Water